NAD/NADP-NADH/NADPH cytosolic interconversion (yeast) in an organism or community that the file does not name
Subsystem of output_orthofinder_from_UTI89 (PaulineGHG/aucomana), a genome-scale metabolic model of an organism or community that the file does not name. It holds 3 reactions and 3 genes.

reaction | equation | compartment | EC | gene rule | PMID
glucose-6-phosphate dehydrogenase | D-glucopyranose 6-phosphate + NADP+ → 6-phospho D-glucono-1,5-lactone + NADPH + H+ | cytosol | - | ECIAI1_1925 | -
NADP Isocitrate dehydrogenase | D-threo-isocitrate + NADP+ ⇌ 2-oxoglutarate + CO2 + NADPH | cytosol | - | ECIAI1_1174 | -
probable inorganic polyphosphate/ATP-NAD kinase | NAD+ + ATP → H+ + NADP+ + ADP | cytosol | - | ECIAI1_2736 | -

Genes: ECIAI1_1925, ECIAI1_1174, ECIAI1_2736